A KEGG organism pathway
Organism: Rhizobium sp. 11515TR (Prokaryotes > Bacteria > Alphaproteobacteria > Rhizobium)
The steps and any description are KEGG's general ones. This genome's genes are matched to them by orthology.

[Reaction sequence 1 (genes listed for only part of it)]
Step 1: D-Erythrose 4-phosphate <=> 4-Phospho-D-erythronate. Reaction R01825. No gene is listed for this step.
Step 2: 4-Phospho-D-erythronate <=> 2-Oxo-3-hydroxy-4-phosphobutanoate. Reaction R04210. No gene is listed for this step.
Step 3: 2-Oxo-3-hydroxy-4-phosphobutanoate <=> O-Phospho-4-hydroxy-L-threonine. O-Phospho-4-hydroxy-L-threonine + 2-Oxoglutarate <=> 2-Oxo-3-hydroxy-4-phosphobutanoate + L-Glutamate (R05085, EC 2.6.1.52). Catalysed by phosphoserine aminotransferase: CKA34_17385.
Step 4: O-Phospho-4-hydroxy-L-threonine => 2-Amino-3-oxo-4-phosphonooxybutyrate. O-Phospho-4-hydroxy-L-threonine + NAD+ <=> 2-Amino-3-oxo-4-phosphonooxybutyrate + NADH + H+ (R05681, EC 1.1.1.262). Catalysed by 4-hydroxythreonine-4-phosphate dehydrogenase: CKA34_09275.
Step 5: 2-Amino-3-oxo-4-phosphonooxybutyrate => 3-Amino-2-oxopropyl phosphate. 2-Amino-3-oxo-4-phosphonooxybutyrate <=> 3-Amino-2-oxopropyl phosphate + CO2 (R07406, EC 1.1.1.262). Catalysed by 4-hydroxythreonine-4-phosphate dehydrogenase: CKA34_09275.
Step 6: 3-Amino-2-oxopropyl phosphate => Pyridoxine phosphate. 3-Amino-2-oxopropyl phosphate + 1-Deoxy-D-xylulose 5-phosphate <=> Pyridoxine phosphate + Orthophosphate + 2 H2O (R05838, EC 2.6.99.2). Catalysed by pyridoxine 5-phosphate synthase: CKA34_14385.
Step 7: Pyridoxine phosphate => Pyridoxal phosphate. Pyridoxine phosphate + Oxygen <=> Hydrogen peroxide + Pyridoxal phosphate (R00278, EC 1.4.3.5). Catalysed by pyridoxamine 5'-phosphate oxidase: pdxH (CKA34_07640), pdxH (CKA34_31930).

[Further reactions]
  O-Phospho-4-hydroxy-L-threonine => 4-Hydroxy-L-threonine. O-Phospho-4-hydroxy-L-threonine + H2O <=> 4-Hydroxy-L-threonine + Orthophosphate (R05086, EC 4.2.3.1). Catalysed by threonine synthase: CKA34_07815.
  Pyridoxine <=> Pyridoxal. Pyridoxine + NADP+ <=> Pyridoxal + NADPH + H+ (R01708, EC 1.1.1.65). Catalysed by pyridoxine 4-dehydrogenase: CKA34_05730, CKA34_06895, CKA34_21365.
  Pyridoxal => Pyridoxal phosphate. ATP + Pyridoxal <=> ADP + Pyridoxal phosphate (R00174, EC 2.7.1.35). Catalysed by pyridoxine kinase: CKA34_02740.
  Pyridoxine <=> Pyridoxal. Pyridoxine + Oxygen <=> Pyridoxal + Hydrogen peroxide (R01711, EC 1.4.3.5). Catalysed by pyridoxamine 5'-phosphate oxidase: pdxH.
  Pyridoxine => Pyridoxine phosphate. ATP + Pyridoxine <=> ADP + Pyridoxine phosphate (R01909, EC 2.7.1.35). Catalysed by pyridoxine kinase: CKA34_02740.
  Pyridoxamine phosphate => Pyridoxal phosphate. Pyridoxamine phosphate + H2O + Oxygen <=> Pyridoxal phosphate + Ammonia + Hydrogen peroxide (R00277, EC 1.4.3.5). Catalysed by pyridoxamine 5'-phosphate oxidase: pdxH.
  Pyridoxamine <=> Pyridoxal. Pyridoxamine + H2O + Oxygen <=> Pyridoxal + Ammonia + Hydrogen peroxide (R01710, EC 1.4.3.5). Catalysed by pyridoxamine 5'-phosphate oxidase: pdxH.
  Pyridoxamine => Pyridoxamine phosphate. ATP + Pyridoxamine <=> ADP + Pyridoxamine phosphate (R02493, EC 2.7.1.35). Catalysed by pyridoxine kinase: CKA34_02740.

Name of this pathway: Vitamin B6 metabolism - Rhizobium sp. 11515TR
KEGG pathway rhr00750
Class: Metabolism > Metabolism of cofactors and vitamins
